One subsystem of AGORA2 Helicobacter pylori Hp P 15b, a genome-scale metabolic model of Helicobacter pylori Hp P 15b, version 2.01: 31 reactions and 21 genes.
Reactions are grouped by the subsystem they have in other AGORA2 strains.

1. 3-deoxy-D-manno-octulosonic-acid 8-phosphate synthease, reversible, EC 2.5.1.55
   D-Arabinose 5-phosphate + H2O + Phosphoenolpyruvate <=> 3-Deoxy-D-manno-octulosonate 8-phosphate + phosphate  (cytoplasm)
   Genes: AYS16_RS01015

2. 3-deoxy-manno-octulosonate-8-phosphatase, EC 3.1.3.45
   H2O + 3-Deoxy-D-manno-octulosonate 8-phosphate => 3-Deoxy-D-manno-2-octulosonate + phosphate  (cytoplasm)
   Genes: AYS16_RS00915 or WP_000593750.1

3. 3-deoxy-manno-octulosonate cytidylyltransferase, EC 2.7.7.38
   CTP + 3-Deoxy-D-manno-2-octulosonate => CMP-3-deoxy-D-manno-octulosonate + Diphosphate  (cytoplasm)
   Genes: AYS16_RS04110 or AYS16_RS04040 or WP_000656945.1

4. 3-deoxy-D-manno-octulosonic acid transferase, EC 2.4.99.13
   CMP-3-deoxy-D-manno-octulosonate + KDO-lipid IV(A) <=> CMP + H+ + KDO(2)-lipid IV(A)  (cytoplasm)

5. Endotoxin Synthesis (lauroyl transferase), EC 2.3.1.-
   Dodecanoyl-ACP (n-C12:0ACP) + KDO(2)-lipid IV(A) => acyl carrier protein + KDO(2)-lipid IV(A) with laurate  (cytoplasm)
   Genes: AYS16_RS04350

6. Endotoxin Synthesis (myristoyl transferase), EC 2.3.1.-
   KDO(2)-lipid IV(A) with laurate + Myristoyl-ACP (n-C14:0ACP) => acyl carrier protein + KDO(2)-lipid (A)  (cytoplasm)

7. heptosyltransferase I (LPS core synthesis), EC 2.4.1.-
   ADP-L-glycero-D-manno-heptose + KDO(2)-lipid (A) => ADP + H+ + heptosyl-kdo2-lipidA  (cytoplasm)
   Genes: WP_000684691.1 or AYS16_RS04345

8. heptosyltransferase II (LPS core synthesis), EC 2.4.1.-
   ADP-L-glycero-D-manno-heptose + heptosyl-kdo2-lipidA => ADP + H+ + heptosyl-heptosyl-kdo2-lipidA  (cytoplasm)
   Genes: AYS16_RS02760 or AYS16_RS03105 or AYS16_RS03610

9. LPS heptose kinase I (LPS core synthesis), EC 2.7.1.166
   ATP + heptosyl-heptosyl-kdo2-lipidA => ADP + H+ + phospho-heptosyl-heptosyl-kdo2-lipidA  (cytoplasm)

10. heptosyltransferase III (LPS core synthesis), EC 2.4.1.-
   ADP-L-glycero-D-manno-heptose + phospho-heptosyl-heptosyl-kdo2-lipidA => ADP + H+ + heptosyl-phospho-heptosyl-heptosyl-kdo2-lipidA  (cytoplasm)

11. LPS heptose kinase II (LPS core synthesis), EC 2.7.1.167
   ATP + heptosyl-phospho-heptosyl-heptosyl-kdo2-lipidA => ADP + H+ + phospho-heptosyl-phospho-heptosyl-heptosyl-kdo2-lipidA  (cytoplasm)

12. 3-deoxy-D-manno-octulosonic acid transferase III (LPS core biosynthesis), EC 2.4.99.12
   CMP-3-deoxy-D-manno-octulosonate + phospho-heptosyl-phospho-heptosyl-heptosyl-kdo2-lipidA => CMP + H+ + kdo-phospho-heptosyl-phospho-heptosyl-heptosyl-kdo2-lipidA  (cytoplasm)

13. rhamnosyltransferase I (LPS core biosynthesis), EC 2.4.1.-
   dTDP-L-rhamnose + kdo-phospho-heptosyl-phospho-heptosyl-heptosyl-kdo2-lipidA => dTDP + H+ + inner core oligosaccharide lipid A (E coli)  (cytoplasm)

14. glucosyltransferase I (LPS core synthesis), EC 2.4.1.-
   inner core oligosaccharide lipid A (E coli) + UDPglucose => glucosyl-inner core oligosaccharide lipid A + H+ + UDP  (cytoplasm)

15. galactosyltransferase I (LPS core synthesis), EC 2.4.1.-
   glucosyl-inner core oligosaccharide lipid A + UDPglucose => galactosyl-glucosyl-inner core oligosaccharide lipid A + H+ + UDP  (cytoplasm)

16. glucosyltransferase II (LPS core synthesis), EC 2.4.1.-
   galactosyl-glucosyl-inner core oligosaccharide lipid A + UDPglucose => glucosyl-galactosyl-glucosyl-inner core oligosaccharide lipid A + H+ + UDP  (cytoplasm)

17. glucosyltransferase III (LPS core synthesis), EC 2.4.1.-
   glucosyl-galactosyl-glucosyl-inner core oligosaccharide lipid A + UDPglucose => glucosyl-glucosyl-galactosyl-glucosyl-inner core oligosaccharide lipid A + H+ + UDP  (cytoplasm)

18. heptosyltransferase IV (LPS core synthesis), EC 2.4.1.56
   ADP-L-glycero-D-manno-heptose + glucosyl-glucosyl-galactosyl-glucosyl-inner core oligosaccharide lipid A => ADP + core oligosaccharide lipid A + H+  (cytoplasm)

19. 3-deoxy-D-manno-octulosonic acid transferase, EC 2.4.99.12
   CMP-3-deoxy-D-manno-octulosonate + 2,3,23-Tetrakis(beta-hydroxymyristoyl)-D-glucosaminyl-1,6-beta-D-glucosamine 1,4-bisphosphate => CMP + H+ + KDO-lipid IV(A)  (cytoplasm)

20. 3-Deoxy-D-manno-octulosonate synthase, EC 4.1.2.23
   D-Arabinose + Pyruvate => 3-Deoxy-D-manno-2-octulosonate  (cytoplasm)

21. sedoheptulose 7-phosphate isomerase (reversible), EC 5.3.1.-
   Sedoheptulose 7-phosphate <=> D-Glycero-D-manno-heptose 7-phosphate  (cytoplasm)

22. D-glycero-D-manno-heptose 7-phosphate kinase, EC 2.7.1.167, 2.7.7.70
   ATP + D-Glycero-D-manno-heptose 7-phosphate => ADP + D-Glycero-D-manno-heptose 1,7-bisphosphate + H+  (cytoplasm)

23. D-glycero-D-manno-heptose 1,7-bisphosphate phosphatase, EC 3.1.3.82, 3.1.3.83
   D-Glycero-D-manno-heptose 1,7-bisphosphate + H2O => D-Glycero-D-manno-heptose 1-phosphate + phosphate  (cytoplasm)
   Genes: AYS16_RS06970

24. D-glycero-D-manno-hepose 1-phosphate adenyltransferase, EC 2.7.1.167, 2.7.7.70
   ATP + D-Glycero-D-manno-heptose 1-phosphate + H+ => ADP-D-glycero-D-manno-heptose + Diphosphate  (cytoplasm)

25. ADP-D-glycero-D-manno-heptose epimerase, EC 5.1.3.20
   ADP-D-glycero-D-manno-heptose => ADP-L-glycero-D-manno-heptose  (cytoplasm)
   Genes: AYS16_RS06965

26. dTDP-4-dehydrorhamnose reductase, reversible, EC 1.1.1.133
   dTDP-4-dehydro-6-deoxy-L-mannose(2-) + H+ + NADPH <=> dTDP-L-rhamnose + NADP+  (cytoplasm)

27. UDP-3-O-acetylglucosamine deacetylase, EC 3.5.1.108
   H2O + UDP-3-O-(3-hydroxytetradecanoyl)-N-acetylglucosamine => Acetate + UDP-3-O-(3-hydroxytetradecanoyl)-D-glucosamine  (cytoplasm)
   Genes: AYS16_RS04915 or WP_000815236.1

28. UDP-3-O-(3-hydroxymyristoyl)glucosamine acyltransferase, EC 2.3.1.191
   (R)-3-Hydroxytetradecanoyl-[acyl-carrier protein] + UDP-3-O-(3-hydroxytetradecanoyl)-D-glucosamine => acyl carrier protein + H+ + UDP-2,3-bis(3-hydroxytetradecanoyl)glucosamine  (cytoplasm)
   Genes: AYS16_RS02035

29. Lipid A disaccaride synthase, EC 2.4.1.182
   2,3-Bis(3-hydroxytetradecanoyl)-beta-D-glucosaminyl 1-phosphate + UDP-2,3-bis(3-hydroxytetradecanoyl)glucosamine => H+ + Lipid A Disaccharide + UDP  (cytoplasm)
   Genes: AYS16_RS07005 or WP_001142263.1

30. Tetraacyldisaccharide 4kinase, EC 2.7.1.130
   ATP + Lipid A Disaccharide => ADP + H+ + 2,3,23-Tetrakis(beta-hydroxymyristoyl)-D-glucosaminyl-1,6-beta-D-glucosamine 1,4-bisphosphate  (cytoplasm)
   Genes: AYS16_RS04585 or WP_000833869.1

31. UDP-sugar hydrolase, EC 3.6.1.45
   H2O + UDP-2,3-bis(3-hydroxytetradecanoyl)glucosamine => 2 H+ + 2,3-Bis(3-hydroxytetradecanoyl)-beta-D-glucosaminyl 1-phosphate + UMP  (cytoplasm)

Genes: AYS16_RS06965, AYS16_RS04350, AYS16_RS06970, WP_000684691.1, AYS16_RS04345, AYS16_RS02760, AYS16_RS03105, AYS16_RS03610, AYS16_RS04110, AYS16_RS04040, WP_000656945.1, AYS16_RS00915, WP_000593750.1, AYS16_RS01015, AYS16_RS07005, WP_001142263.1, AYS16_RS04585, WP_000833869.1, AYS16_RS02035, AYS16_RS04915, WP_000815236.1

Subsystem: Lipopolysaccharide biosynthesis